Cardiolipin Biosynthesis CL(12:0/12:0/15:0/19:0) (SMP0189018)

Organism: Homo sapiens
Category: Metabolite Pathway / Metabolic

Description:
Cardiolipin (CL) is an important component of the inner mitochondrial membrane where it constitutes about 20% of the total lipid composition. It is essential for the optimal function of numerous enzymes that are involved in mitochondrial energy metabolism (Wikipedia). Cardiolipin biosynthesis occurs mainly in the mitochondria, but there also exists an alternative synthesis route for CDP-diacylglycerol that takes place in the endoplasmic reticulum. This second route may supplement this pathway. All membrane-localized enzymes are coloured dark green in the image. First, dihydroxyacetone phosphate (or glycerone phosphate) from glycolysis is used by the cytosolic enzyme glycerol-3-phosphate dehydrogenase [NAD(+)] to synthesize sn-glycerol 3-phosphate. Second, the mitochondrial outer membrane enzyme glycerol-3-phosphate acyltransferase esterifies an acyl-group to the sn-1 position of sn-glycerol 3-phosphate to form 1-acyl-sn-glycerol 3-phosphate (lysophosphatidic acid or LPA). Third, the enzyme 1-acyl-sn-glycerol-3-phosphate acyltransferase converts LPA into phosphatidic acid (PA or 1,2-diacyl-sn-glycerol 3-phosphate) by esterifying an acyl-group to the sn-2 position of the glycerol backbone. PA is then transferred to the inner mitochondrial membrane to continue cardiolipin synthesis. Fourth, magnesium-dependent phosphatidate cytidylyltransferase catalyzes the conversion of PA into CDP-diacylglycerol. Fifth, CDP-diacylglycerol--glycerol-3-phosphate 3-phosphatidyltransferase synthesizes phosphatidylglycerophosphate (PGP). Sixth, phosphatidylglycerophosphatase and protein-tyrosine phosphatase dephosphorylates PGP to form phosphatidylglycerol (PG). Last, cardiolipin synthase catalyzes the synthesis of cardiolipin by transferring a phosphatidyl group from a second CDP-diacylglycerol to PG. It requires a divalent metal cation cofactor.

Reactions among these elements:
1. Dihydroxyacetone phosphate + NADH => Glycerol 3-phosphate + NAD; catalyst: Glycerol-3-phosphate dehydrogenase [NAD(+)], cytoplasmic (GPD1)
2. Lauroyl-CoA + Glycerol 3-phosphate => Coenzyme A + LysoPA(12:0/0:0); catalyst: Glycerol-3-phosphate acyltransferase (GPAM), glycerol-3-phosphate acyltransferase
3. LysoPA(12:0/0:0) + Lauroyl-CoA => Coenzyme A + PA(12:0/12:0); catalyst: 1-Acyl-sn-glycerol-3-phosphate acyltransferase epsilon

Proteins:
Glycerol-3-phosphate dehydrogenase [NAD(+)], cytoplasmic (GPD1, P21695); 1-Acyl-sn-glycerol-3-phosphate acyltransferase epsilon (AGPAT5, Q9NUQ2); Phosphatidate cytidylyltransferase 2 (CDS2, O95674); CDP-diacylglycerol--glycerol-3-phosphate 3-phosphatidyltransferase, mitochondrial (PGS1, Q32NB8); Phosphatidylglycerophosphatase and protein-tyrosine phosphatase 1 (PTPMT1, Q8WUK0); Cardiolipin synthase (CRLS1, Q9UJA2)

Metabolites:
CDP-DG(12:0/12:0); Cytidine monophosphate; Cytidine triphosphate; Dihydroxyacetone phosphate; Glycerol 3-phosphate; Lauroyl-CoA; LysoPA(12:0/0:0); NAD; NADH; PA(12:0/12:0); PG(16:0/16:0); PGP(12:0/12:0)

References:
PMID 16678169, PMID 21173190, PMID 22409430, PMID 16460752, PMID 24549054, PMID 7772607, PMID 14702039, PMID 17974005